EMBL GEMs Bacillus thuringiensis serovar konkukian str 97 27: Glycine and Serine Metabolism
Organism: Bacillus thuringiensis serovar konkukian str 97 27
10 reactions and 12 genes.
The model file names no subsystems; reactions are grouped by the subsystem or pathway that their identifiers have in BiGG, VMH, KEGG or MetaCyc, so a group may be only a fragment of its pathway.

1. D-serine dehydrogenase (DSERDHr)
   NADP+ + D-Serine <-> 2-Aminomalonate semialdehyde + H+ + NADPH  (cytosol)
   Genes: YP_037628.1

2. L-serine dehydrogenase (LSERDHr), EC 1.1.1.276
   NADP+ + L-Serine <-> 2-Aminomalonate semialdehyde + H+ + NADPH  (cytosol)
   Genes: YP_037628.1 or YP_038200.1

3. Glycine hydroxymethyltransferase, reversible (GHMT2r), EC 2.1.2.1
   L-Serine + 5,6,7,8-Tetrahydrofolate <-> Glycine + H2O + 5,10-Methylenetetrahydrofolate  (cytosol)
   Genes: YP_039307.1

4. Glycine C-acetyltransferase (GLYAT), EC 2.3.1.37
   Acetyl-CoA + Glycine <-> L-2-Amino-3-oxobutanoate + CoA  (cytosol)
   Genes: YP_034877.1

5. Glycerate kinase (GLYCK2), EC 2.7.1.31
   ATP + (R)-Glycerate -> D-Glycerate 2-phosphate + ADP + H+  (cytosol)
   Genes: YP_034503.1

6. Phosphoglycerate dehydrogenase (PGCD), EC 1.1.1.95
   3-Phospho-D-glycerate + NAD+ -> 3-Phosphohydroxypyruvate + H+ + NADH  (cytosol)
   Genes: YP_037345.1

7. Phosphoserine transaminase (PSERT), EC 2.6.1.52
   3-Phosphohydroxypyruvate + L-Glutamate -> 2-Oxoglutarate + O-Phospho-L-serine  (cytosol)
   Genes: YP_035551.1 or YP_037346.1

8. D-serine deaminase (SERD_D), EC 4.3.1.18
   D-Serine -> Ammonium + Pyruvate  (cytosol)
   Genes: YP_035963.1

9. L-serine deaminase (SERD_L), EC 4.3.1.19
   L-Serine -> Ammonium + Pyruvate  (cytosol)
   Genes: YP_038203.1 and YP_038204.1

10. L-threonine dehydrogenase (THRD), EC 1.1.1.103
   NAD+ + L-Threonine -> L-2-Amino-3-oxobutanoate + H+ + NADH  (cytosol)
   Genes: YP_036693.1

Genes: YP_037628.1, YP_039307.1, YP_034877.1, YP_034503.1, YP_038200.1, YP_037345.1, YP_035551.1, YP_037346.1, YP_035963.1, YP_038203.1, YP_038204.1, YP_036693.1